Aminosugar metabolism in Corynebacterium variabile Mu292
Subsystem of AGORA2 Corynebacterium variabile Mu292, a genome-scale metabolic model of Corynebacterium variabile Mu292, version 2.01. It holds 8 reactions and 6 genes.

- N,N-diacetylchitobiose + H2O ⇌ 2 N-acetyl-D-glucosamine in the cytosol. Hexosaminidase (EC 3.2.1.52), encoded by CVAR292_RS08545. MetaNetX MNXR5635.
- D-Fructose 6-phosphate + L-glutamine → D-Glucosamine 6-phosphate + L-glutamate in the cytosol. Glutamine-Fructose-6-Phosphate Transaminase (EC 2.6.1.16), encoded by CVAR292_RS00920. MetaNetX MNXR100107.
- N-Acetyl-D-glucosamine 1-phosphate + H+ + UTP → Diphosphate + UDP-N-acetyl-alpha-D-glucosamine(2-) in the cytosol. UDP-N-Acetylglucosamine Diphosphorylase (EC 2.7.7.23), encoded by CVAR292_RS06235 and CVAR292_RS06235. MetaNetX MNXR105033.
- UDP-N-acetyl-alpha-D-glucosamine(2-) ⇌ UDP-N-acetyl-D-mannosamine in the cytosol. UDP-N-acetylglucosamine 2-epimerase (EC 5.1.3.14), no gene assigned. MetaNetX MNXR55976.
- UDP-N-acetyl-D-mannosamine + Undecaprenyl diphospho N-acetyl-glucosamine ⇌ N-Acetyl-beta-D-mannosaminyl-1,4-N-acetyl-D- glucosaminyldiphosphoundecaprenol + H+ + UDP in the cytosol. beta-1,4-N-acetylmannosaminyltransferase (EC 2.4.1.187), no gene assigned. MetaNetX MNXR71097.
- UDP-N-acetyl-alpha-D-glucosamine(2-) ⇌ UDP-N-acetyl-D-galactosamine(2-) in the cytosol. UDP-N-Acetylglucosamine 4-Epimerase (EC 5.1.3.7), encoded by CVAR292_RS03950. MetaNetX MNXR55978.
- Phosphoenolpyruvate + UDP-N-acetyl-alpha-D-glucosamine(2-) ⇌ phosphate + UDP-N-acetyl-3-O-(1-carboxyvinyl)-D-glucosamine in the cytosol. UDP-N-acetylglucosamine 1-carboxyvinyltransferase (EC 2.5.1.7), encoded by CVAR292_RS12255. MetaNetX MNXR55980.
- UDP-D-galactose(2-) → UDP-D-galacto-1,4-furanose in the cytosol. UDPgalactopyranose mutase (EC 5.4.99.9), encoded by CVAR292_RS08885. MetaNetX MNXR55999.

Genes: CVAR292_RS08545, CVAR292_RS00920, CVAR292_RS03950, CVAR292_RS12255, CVAR292_RS06235, CVAR292_RS08885